The Consensus Genome-Scale Metabolic Model of Yeast (hongzhonglu/digital_cell_course): Starch and sucrose metabolism
Organism: Saccharomyces cerevisiae S288C
7 reactions and 19 genes.

- UDP-D-glucose [cytoplasm] → (1->3)-beta-D-glucan [cell envelope] + H+ [cytoplasm] + UDP [cytoplasm]. 1,3-beta-glucan synthase (EC 2.4.1.34), encoded by (RHO1 and FKS1) or (RHO1 and GSC2) or (RHO1 and FKS3). PMID 7649185. MetaNetX ID curated (PR #220)
- UDP-D-glucose [cytoplasm] → (1->6)-beta-D-glucan [cell envelope] + H+ [cytoplasm] + UDP [cytoplasm]. 1,6-beta-glucan synthase, encoded by SKN1 or KRE6. PMID 8321211.
- D-glucose 6-phosphate + UDP-D-glucose → alpha,alpha-trehalose 6-phosphate + H+ + UDP in the cytoplasm. alpha,alpha-trehalose-phosphate synthase (UDP-forming) (EC 2.4.1.15, 3.1.3.12), encoded by (TPS1 and TPS2 and TSL1) or (TPS1 and TPS2 and TPS3). PMID 21623372. MetaNetX ID curated (PR #220)
- alpha,alpha-trehalose 6-phosphate + H2O → phosphate + trehalose in the cytoplasm. trehalose-phosphatase (EC 2.4.1.15, 3.1.3.12), encoded by (TPS1 and TPS2 and TSL1) or (TPS1 and TPS2 and TPS3). PMID 21623372.
- (1->3)-beta-D-glucan + H2O → D-glucose in the extracellular. exo-1,3-beta-glucan glucohydrase (EC 3.2.1.58, 3.2.1.6), encoded by EXG2 or BGL2 or EXG1 or DSE4 or SPR1. PMID 8458852.
- UDP-D-glucose → glycogen + H+ + UDP in the cytoplasm. glycogen (starch) synthase (EC 2.4.1.11, 2.4.1.186), encoded by (GSY1 and GLG2) or (GSY1 and GLG1) or (GLG2 and GSY2) or (GLG1 and GSY2). PMID 8900126. MetaNetX ID curated (PR #220) | model.S(610,399) curated (PR #222)
- H2O + 6-O-alpha-D-glucopyranosyl-D-fructofuranose → D-fructose + D-glucose in the cytoplasm. alpha-glucosidase (EC 3.2.1.20), no gene assigned. added after the Biolog update (PR #149); sabiork:11700;6-O-alpha-D-glucopyranosyl-D-fructofuranose_C Source